One subsystem of 2702.269 (emmamglass/bacterialvaginosis_interactions), a genome-scale metabolic model of Gardnerella vaginalis: 4 reactions and 3 genes.
The model file names no subsystems; reactions are grouped by the subsystem or pathway that their identifiers have in BiGG, VMH, KEGG or MetaCyc, so a group may be only a fragment of its pathway.
Identifiers like gvg:HMPREF0421_21230 are KEGG genes, often of other species, which seem to stand in for this genome's matching genes.

1. Propionyl-Coa Carboxylase, EC 6.4.1.3
   ATP + Propionyl-CoA + H2CO3 => D-methylmalonyl-CoA + ADP + Phosphate + H+  (cytosol)
   Genes: gvg:HMPREF0421_21230 or gvh:HMPREF9231_0304

2. Valine Transaminase, EC 2.6.1.42, 2.6.1.6
   2-Oxoglutarate + L-Valine <=> L-Glutamate + 3-Methyl-2-oxobutanoate  (cytosol)
   Genes: gvg:HMPREF0421_20722

3. Isoleucine Transaminase, EC 2.6.1.42
   L-Isoleucine + 2-Oxoglutarate <=> 3MOP + L-Glutamate  (cytosol)
   Genes: gvg:HMPREF0421_20722

4. BRANCHED-CHAINAMINOTRANSFERLEU-RXN, EC 2.6.1.42, 2.6.1.6, 2.6.1.67
   L-Leucine + 2-Oxoglutarate <=> 4MOP + L-Glutamate  (cytosol)
   Genes: gvg:HMPREF0421_20722

Genes: gvg:HMPREF0421_21230, gvh:HMPREF9231_0304, gvg:HMPREF0421_20722

Subsystem: Valine, leucine and isoleucine degradation